model_modified (SysBioChalmers/EnzymeConstrained_humanModels): Beta oxidation of di-unsaturated fatty acids (n-6) (peroxisomal)
Organism: Homo sapiens
19 reactions and 11 genes.

1. HMR_3301, EC 1.3.3.6
   linoleoyl-CoA + O2 => H2O2 + trans,cis,cis-2,9,12-octadecatrienoyl-CoA  (peroxisome)
   Genes: ACOX3 or ACOX1
   Evidence: PMID 8973539, 10407780, 11356167

2. HMR_3302, EC 4.2.1.17
   H2O + trans,cis,cis-2,9,12-octadecatrienoyl-CoA => (3S)-3-hydroxylinoleoyl-CoA  (peroxisome)
   Genes: HADHA and EHHADH and ECI1 and ECI2
   Evidence: PMID 9920399, 10407780, 7923814, 9568246

3. HMR_3304, EC 1.1.1.35, 1.1.1.211
   (3S)-3-hydroxylinoleoyl-CoA + NAD+ => 3-oxolinoleoyl-CoA + H+ + NADH  (peroxisome)
   Genes: ACAA1 and EHHADH and HSD17B4
   Evidence: PMID 7846063

4. HMR_3305, EC 2.3.1.16
   3-oxolinoleoyl-CoA + CoA => acetyl-CoA + cis,cis-palmito-7,10-dienoyl-CoA  (peroxisome)
   Genes: ACAA1 and MYO5B
   Evidence: PMID 10407780, 9920399, 7923814, 9568246

5. HMR_3306, EC 1.3.3.6
   cis,cis-palmito-7,10-dienoyl-CoA + O2 => H2O2 + trans,cis,cis-2,7,10-hexadecatrienoyl-CoA  (peroxisome)
   Genes: ACOX3 or ACOX1
   Evidence: PMID 8973539, 10407780, 11356167

6. HMR_3307, EC 4.2.1.17
   H2O + trans,cis,cis-2,7,10-hexadecatrienoyl-CoA => (3S)-3-hydroxy-cis,cis-palmito-7,10-dienoyl-CoA  (peroxisome)
   Genes: HADHA and EHHADH and ECI1 and ECI2
   Evidence: PMID 9920399, 9568246, 7923814, 10407780, 7775433

7. HMR_3309, EC 1.1.1.35, 1.1.1.211
   (3S)-3-hydroxy-cis,cis-palmito-7,10-dienoyl-CoA + NAD+ => 3-oxo-cis,cis-7,10-hexadecadienoyl-CoA + H+ + NADH  (peroxisome)
   Genes: ACAA1 and EHHADH and HSD17B4
   Evidence: PMID 10407780, 7775433

8. HMR_3310, EC 2.3.1.16
   3-oxo-cis,cis-7,10-hexadecadienoyl-CoA + CoA => acetyl-CoA + cis,cis-myristo-5,8-dienoyl-CoA  (peroxisome)
   Genes: ACAA1 and MYO5B
   Evidence: PMID 10407780, 9568246, 7923814, 9920399, 7775433

9. HMR_3311, EC 1.3.3.6
   cis,cis-myristo-5,8-dienoyl-CoA + O2 => H2O2 + trans-2-cis,cis-5,8-tetradecatrienoyl-CoA  (peroxisome)
   Genes: ACOX3 or ACOX1
   Evidence: PMID 8973539, 10407780, 11356167

10. HMR_3312, EC 4.2.1.17
   H2O + trans-2-cis,cis-5,8-tetradecatrienoyl-CoA => 3(S)-hydroxy-(5Z,8Z)-tetradecadienoyl-CoA  (peroxisome)
   Genes: HADHA and EHHADH and ECI1 and ECI2
   Evidence: PMID 9920399, 10407780, 7923814, 9568246

11. HMR_3314, EC 1.1.1.35, 1.1.1.211
   3(S)-hydroxy-(5Z,8Z)-tetradecadienoyl-CoA + NAD+ => 3-oxo-cis,cis-5,8-tetradecadienoyl-CoA + H+ + NADH  (peroxisome)
   Genes: ACAA1 and EHHADH and HSD17B4
   Evidence: PMID 11451959

12. HMR_3315, EC 2.3.1.16
   3-oxo-cis,cis-5,8-tetradecadienoyl-CoA + CoA => acetyl-CoA + cis,cis-3,6-dodecadienoyl-CoA  (peroxisome)
   Genes: ACAA1 and MYO5B
   Evidence: PMID 10407780, 9920399, 7923814, 9568246

13. HMR_3316, EC 5.3.3.8
   cis,cis-3,6-dodecadienoyl-CoA + O2 => H2O2 + trans,cis-lauro-2,6-dienoyl-CoA  (peroxisome)
   Genes: HADHA and EHHADH and ECI1 and ECI2
   Evidence: PMID 10407780

14. HMR_3317, EC 4.2.1.17
   H2O + trans,cis-lauro-2,6-dienoyl-CoA => (3S)-3-hydroxydodec-cis-6-enoyl-CoA  (peroxisome)
   Genes: HADHA and EHHADH and ECI1 and ECI2
   Evidence: PMID 9920399, 10407780, 7923814, 9568246

15. HMR_3319, EC 1.1.1.35, 1.1.1.211
   (3S)-3-hydroxydodec-cis-6-enoyl-CoA + NAD+ => 3-oxolaur-6-cis-enoyl-CoA + H+ + NADH  (peroxisome)
   Genes: ACAA1 and EHHADH and HSD17B4

16. HMR_3320, EC 2.3.1.16
   3-oxolaur-6-cis-enoyl-CoA + CoA => 4-cis-decenoyl-CoA + acetyl-CoA  (peroxisome)
   Genes: ACAA1 and MYO5B
   Evidence: PMID 7923814, 9920399, 10407780, 9568246

17. Acyl Coenzyme A Oxidase (HMR_3321), EC 1.3.3.6
   4-cis-decenoyl-CoA => 2-trans-4-cis-decadienoyl-CoA + 2 H+  (peroxisome)
   Genes: ACOX3 or ACOX1
   Evidence: PMID 8973539, 10407780, 11356167

18. 2, 4-Dienoyl Coenzyme A Reductase (NADPH) (HMR_3322), EC 1.3.1.34
   2-trans-4-cis-decadienoyl-CoA + NAD+ => H+ + NADH + trans-3-decenoyl-CoA  (peroxisome)
   Genes: DECR1 or DECR2
   Evidence: PMID 7775433, 11356164

19. HMR_3323, EC 5.3.3.8
   (2E)-decenoyl-CoA <=> trans-3-decenoyl-CoA  (peroxisome)
   Genes: HADHA and EHHADH and ECI1 and ECI2